EMBL GEMs Bacillus clausii KSM K16: Glyoxylate Metabolism
Organism: Bacillus clausii KSM K16
3 reactions and 3 genes.
The model file names no subsystems; reactions are grouped by the subsystem or pathway that their identifiers have in BiGG, VMH, KEGG or MetaCyc, so a group may be only a fragment of its pathway.

1. Glycerate kinase, EC 2.7.1.31
   ATP + (R)-Glycerate -> 3-Phospho-D-glycerate + ADP + H+  (cytosol)
   Genes: WP_011245600.1 or WP_081427559.1

2. Glycolate dehydrogenase (NAD), EC 1.1.1.79
   Glyoxylate + H+ + NADH -> Glycolate + NAD+  (cytosol)
   Genes: WP_011244956.1

3. Glycolate dehydrogenase (NADP), EC 1.1.1.79
   Glyoxylate + H+ + NADPH -> Glycolate + NADP+  (cytosol)
   Genes: WP_011244956.1